Roseibacterium-elongatum (paromita98/RECONSTRUCTION-OF-GENOME-SCALE-METABOLIC-MODEL): mono-trans, poly-cis decaprenyl phosphate biosynthesis
Organism: Roseicyclus elongatus
5 reactions and 1 gene.

- Isopentenyldiphosphate ⇌ DMAPP in the cytosol. Isopentenyl-diphosphate delta3-delta2-isomerase (EC 5.3.3.2), encoded by NZ_CP004372_1_1078274_1077777. KEGG R01123; MetaNetX MNXR100796.
- Isopentenyldiphosphate + DMAPP ⇌ PPi + H+ + Geranyldiphosphate in the cytosol. Dimethylallyl-diphosphate:isopentenyl-diphosphate (EC 2.5.1.1), no gene assigned. KEGG R01658; MetaNetX MNXR97512.
- H+ + Isopentenyldiphosphate + Geranyldiphosphate → PPi + (2Z,6E)-Farnesyl diphosphate in the cytosol. Z-farnesyl diphosphate synthase (EC 2.5.1.68), no gene assigned. KEGG R08528; MetaNetX MNXR112069.
- 7 Isopentenyldiphosphate + (2Z,6E)-Farnesyl diphosphate → 7 PPi + 9 H+ + (2Z,6Z,10Z,14Z,18Z,22Z,26Z,30Z,34E)-Decaprenyl diphosphate in the cytosol. (2Z,6E)-farnesyl-diphosphate:isopentenyl-diphosphate farnesylcistransferase (adding 7 isopentenyl units) (EC 2.5.1.86), no gene assigned.
- Isopentenyl phosphate ⇌ DMAP in the cytosol. Isopentenyl phosphate isomerase (EC 5.3.3.2), encoded by NZ_CP004372_1_1078274_1077777.